Terpenoid backbone biosynthesis - Salmonella enterica subsp. enterica serovar Paratyphi B
KEGG pathway spq00900
Organism: Salmonella enterica subsp. enterica serovar Paratyphi B (Prokaryotes > Bacteria > Enterobacteria > Salmonella)
Genes are placed on KEGG's reference pathway by orthology. The organism may not use every step.
Class: Metabolism > Metabolism of terpenoids and polyketides

## C5 isoprenoid biosynthesis, non-mevalonate pathway (module M00096, complete in this genome)
Step 1: D-Glyceraldehyde 3-phosphate + Pyruvate <=> 1-Deoxy-D-xylulose 5-phosphate. Pyruvate + D-Glyceraldehyde 3-phosphate <=> 1-Deoxy-D-xylulose 5-phosphate + CO2 (R05636, EC 2.2.1.7). Catalysed by 1-deoxy-D-xylulose-5-phosphate synthase: SPAB_03161.
Step 2: 1-Deoxy-D-xylulose 5-phosphate => 2-C-Methyl-D-erythritol 4-phosphate. 2-C-Methyl-D-erythritol 4-phosphate + NADP+ <=> 1-Deoxy-D-xylulose 5-phosphate + NADPH + H+ (R05688, EC 1.1.1.267). Catalysed by 1-deoxy-D-xylulose-5-phosphate reductoisomerase: SPAB_00282.
Step 3: 2-C-Methyl-D-erythritol 4-phosphate => 4-(Cytidine 5'-diphospho)-2-C-methyl-D-erythritol. 2-C-Methyl-D-erythritol 4-phosphate + CTP <=> 4-(Cytidine 5'-diphospho)-2-C-methyl-D-erythritol + Diphosphate (R05633, EC 2.7.7.60). Catalysed by 2-C-methyl-D-erythritol 4-phosphate cytidylyltransferase: SPAB_03644.
Step 4: 4-(Cytidine 5'-diphospho)-2-C-methyl-D-erythritol => 2-Phospho-4-(cytidine 5'-diphospho)-2-C-methyl-D-erythritol. 4-(Cytidine 5'-diphospho)-2-C-methyl-D-erythritol + ATP <=> 2-Phospho-4-(cytidine 5'-diphospho)-2-C-methyl-D-erythritol + ADP (R05634, EC 2.7.1.148). Catalysed by 4-diphosphocytidyl-2-C-methyl-D-erythritol kinase: SPAB_01449.
Step 5: 2-Phospho-4-(cytidine 5'-diphospho)-2-C-methyl-D-erythritol => 2-C-Methyl-D-erythritol 2,4-cyclodiphosphate. 2-Phospho-4-(cytidine 5'-diphospho)-2-C-methyl-D-erythritol <=> 2-C-Methyl-D-erythritol 2,4-cyclodiphosphate + CMP (R05637, EC 4.6.1.12). Catalysed by 2-C-methyl-D-erythritol 2,4-cyclodiphosphate synthase: SPAB_03643.
Step 6: 2-C-Methyl-D-erythritol 2,4-cyclodiphosphate => 1-Hydroxy-2-methyl-2-butenyl 4-diphosphate. 2-C-Methyl-D-erythritol 2,4-cyclodiphosphate + 2 Reduced ferredoxin <=> 1-Hydroxy-2-methyl-2-butenyl 4-diphosphate + H2O + 2 Oxidized ferredoxin (R08689, EC 1.17.7.1). Catalysed by (E)-4-hydroxy-3-methylbut-2-enyl-diphosphate synthase: SPAB_00417. Alternatively: 1-Hydroxy-2-methyl-2-butenyl 4-diphosphate + H2O + Oxidized flavodoxin <=> 2-C-Methyl-D-erythritol 2,4-cyclodiphosphate + Reduced flavodoxin (R10859, EC 1.17.7.3). Catalysed by (E)-4-hydroxy-3-methylbut-2-enyl-diphosphate synthase: SPAB_00417.
Step 7: 1-Hydroxy-2-methyl-2-butenyl 4-diphosphate => Isopentenyl diphosphate. 1-Hydroxy-2-methyl-2-butenyl 4-diphosphate + 2 Reduced ferredoxin + 2 H+ <=> Isopentenyl diphosphate + 2 Oxidized ferredoxin + H2O (R05884, EC 1.17.7.4). Catalysed by 4-hydroxy-3-methylbut-2-en-1-yl diphosphate reductase: SPAB_00059.
Step 8: Isopentenyl diphosphate <=> Dimethylallyl diphosphate (R01123, EC 5.3.3.2). Catalysed by isopentenyl-diphosphate Delta-isomerase: SPAB_03786.

## C10-C20 isoprenoid biosynthesis, bacteria (module M00364, complete in this genome)
Step 1: Dimethylallyl diphosphate + Isopentenyl diphosphate => Geranyl diphosphate. Dimethylallyl diphosphate + Isopentenyl diphosphate <=> Diphosphate + Geranyl diphosphate (R01658, EC 2.5.1.1). Catalysed by farnesyl diphosphate synthase: SPAB_03160.
Step 2: Geranyl diphosphate + Isopentenyl diphosphate => trans,trans-Farnesyl diphosphate. Geranyl diphosphate + Isopentenyl diphosphate <=> Diphosphate + trans,trans-Farnesyl diphosphate (R02003, EC 2.5.1.10). Catalysed by farnesyl diphosphate synthase: SPAB_03160.
Step 3: trans,trans-Farnesyl diphosphate + Isopentenyl diphosphate => Geranylgeranyl diphosphate. Reaction R02061. No gene is listed for this step.

## Further reactions
- Acetyl-CoA <=> Acetoacetyl-CoA. 2 Acetyl-CoA <=> CoA + Acetoacetyl-CoA (R00238, EC 2.3.1.9). Catalysed by acetyl-CoA C-acetyltransferase: SPAB_03759.
- trans-Anhydromevalonate 5-phosphate => Isopentenyl phosphate. trans-Anhydromevalonate 5-phosphate <=> Isopentenyl phosphate + CO2 (R12895, EC 4.1.1.126). Catalysed by flavin prenyltransferase: SPAB_00615, SPAB_03633.
- 1-Hydroxy-2-methyl-2-butenyl 4-diphosphate => Dimethylallyl diphosphate. Dimethylallyl diphosphate + 2 Oxidized ferredoxin + H2O <=> 1-Hydroxy-2-methyl-2-butenyl 4-diphosphate + 2 Reduced ferredoxin + 2 H+ (R08210, EC 1.17.7.4). Catalysed by 4-hydroxy-3-methylbut-2-en-1-yl diphosphate reductase: SPAB_00059.
- trans,trans-Farnesyl diphosphate => di-trans,poly-cis-Undecaprenyl diphosphate. trans,trans-Farnesyl diphosphate + 8 Isopentenyl diphosphate <=> di-trans,poly-cis-Undecaprenyl diphosphate + 8 Diphosphate (R06447, EC 2.5.1.31). Catalysed by undecaprenyl diphosphate synthase: SPAB_00284.
- trans,trans-Farnesyl diphosphate => all-trans-Octaprenyl diphosphate. trans,trans-Farnesyl diphosphate + 5 Isopentenyl diphosphate <=> all-trans-Octaprenyl diphosphate + 5 Diphosphate (R09248, EC 2.5.1.90). Catalysed by octaprenyl-diphosphate synthase: SPAB_04122.

## Modules complete in this genome
- C10-C20 isoprenoid biosynthesis, bacteria (M00364)
- C5 isoprenoid biosynthesis, non-mevalonate pathway (M00096)
